Tetrahydrobiopterin metabolism in Salmonella enterica subsp enterica serovar Agona str 64 H 00
Subsystem of AGORA2 Salmonella enterica subsp enterica serovar Agona str 64 H 00, a genome-scale metabolic model of Salmonella enterica subsp enterica serovar Agona str 64 H 00, version 2.01. It holds 3 reactions and 2 genes.

1. 6, 7-Dihydropteridine Reductase (DHPR), EC 1.5.1.34
   6,7-dihydrobiopterin + H+ + NADH → NAD+ + 5,6,7,8-tetrahydrobiopterin  (cytosol)
   Genes: SA64_RS11255

2. GTP Cyclohydrolase I (GTPCI), EC 3.5.4.16
   GTP + H2O → 7,8-dihydroneopterin 3-triphosphate(4-) + Formate + H+  (cytosol)
   Genes: 1265632.3.2924_1.peg

3. NADPH:6, 7-Dihydropteridine Oxidoreductase Ec:1.5.1.34 (r0398)
   6,7-dihydrobiopterin + H+ + NADPH → NADP+ + 5,6,7,8-tetrahydrobiopterin  (cytosol)
   Genes: SA64_RS11255